AGORA2 Mycobacterium abscessus 4S 0116 R: Inositol phosphate metabolism
Organism: Mycobacterium abscessus 4S 0116 R
4 reactions and 2 genes.
Reactions are grouped by the subsystem they have in other AGORA2 strains.

reaction | equation | compartment | EC | gene rule | PMID
Myo-inositol-1-phosphate isomerase | 1D-myo-inositol 1-phosphate(2-) ⇌ D-Glucose 6-phosphate | cytoplasm | 5.5.1.4 | HJ96_RS00535 | -
Myo-Inositol 1-Phosphatase | H2O + 1D-myo-inositol 1-phosphate(2-) → myo-inositol + phosphate | cytoplasm | 3.1.3.25 | HJ96_RS09880 | -
Myo-Inositol 3-Phosphatase | H2O + 1D-myo-inositol 3-phosphate(2-) → myo-inositol + phosphate | cytoplasm | 3.1.3.25 | HJ96_RS09880 | -
Myo-Inositol 4-Phosphatase | H2O + 1D-myo-inositol 4-phosphate(2-) → myo-inositol + phosphate | cytoplasm | 3.1.3.25 | HJ96_RS09880 | -